One subsystem of iteration2_140601_ijo1366_reduced (dmccloskey/SBaaS), a genome-scale metabolic model of Escherichia coli str. K-12 substr. MG1655: 16 reactions and 23 genes.

- 2 Chloride [periplasm] + H+ [cytoplasm] => 2 Chloride [cytoplasm] + H+ [periplasm]. chloride transport out via proton antiport (2:1) (periplasm), encoded by clcA [b0155] or clcB [b1592].
- Co2+ [periplasm] => Co2+ [cytoplasm]. cobalt transport in via permease (no H+), encoded by zupT [b3040] or corA [b3816].
- Cu2+ [periplasm] => Cu2+ [cytoplasm]. copper transport in via permease (no H+), encoded by zupT [b3040].
- Fe2+ [periplasm] => Fe2+ [cytoplasm]. iron (+2) transport in via permease (no H+), encoded by zupT [b3040].
- H2O [cytoplasm] + ATP [cytoplasm] + Fe3+ [periplasm] => ADP [cytoplasm] + Phosphate [cytoplasm] + H+ [cytoplasm] + Fe3+ [cytoplasm]. iron (III) transport via ABC system (periplasm to cytoplasm) (EC 3.6.3.30), no gene assigned.
- H+ [periplasm] + potassium [periplasm] => potassium [cytoplasm] + H+ [cytoplasm]. potassium transport in via proton symport (periplasm), encoded by (sapD [b1291] and trkA [b3290] and trkH [b3849]) or kch [b1250] or (sapD [b1291] and trkA [b3290] and trkG [b1363]) or kup [b3747].
- magnesium [periplasm] + 2 H+ [cytoplasm] => magnesium [cytoplasm] + 2 H+ [periplasm]. magnesium (Mg+2) transport in/out via proton antiport (periplasm), no gene assigned.
- Mn2+ [periplasm] => Mn2+ [cytoplasm]. manganese transport in via permease (no H+), encoded by zupT [b3040].
- H2O [cytoplasm] + ATP [cytoplasm] + Molybdate [periplasm] => ADP [cytoplasm] + H+ [cytoplasm] + Molybdate [cytoplasm] + Phosphate [cytoplasm]. molybdate transport via ABC system (periplasm) (EC 3.6.3.29), encoded by (modA [b0763] and modB [b0764] and modC [b0765]) or (cysA [b2422] and cysU [b2424] and cysW [b2423] and sbp [b3917]) or (cysA [b2422] and cysP [b2425] and cysU [b2424] and cysW [b2423]).
- Ammonium [periplasm] => Ammonium [cytoplasm]. ammonia reversible transport (periplasm), encoded by amtB [b0451] (can also be spontaneous).
- nickel [periplasm] => nickel [cytoplasm]. nickel (+2) transport in via permease (no H+), encoded by corA [b3816].
- O2 [periplasm] => O2 [cytoplasm]. o2 transport via diffusion (periplasm), spontaneous (no gene).
- H+ [periplasm] + Phosphate [periplasm] => H+ [cytoplasm] + Phosphate [cytoplasm]. phosphate reversible transport via symport (periplasm), encoded by pitB [b2987] or pitA [b3493].
- H+ [periplasm] + Sulfate [periplasm] => Sulfate [cytoplasm] + H+ [cytoplasm]. sulfate transport in via proton symport (periplasm to cytoplasm), encoded by dauA [b1206].
- Zinc [periplasm] => Zinc [cytoplasm]. zinc transport in via permease (no H+), encoded by zupT [b3040].
- Sodium [cytoplasm] + Calcium [periplasm] => Sodium [periplasm] + Calcium [cytoplasm]. CAt6pp_reverse, encoded by yrbG [b3196].

Subsystem: Inorganic Ion Transport and Metabolism